Pathway: Methane metabolism - Methylomonas sp. DH-1
KEGG pathway mdh00680
Organism: Methylomonas sp. DH-1 (Prokaryotes > Bacteria > other Gammaproteobacteria > Methylomonas)
The steps and any description are KEGG's general ones. This genome's genes are matched to them by orthology.
Only part of this genome's gene assignments is listed here.
Class: Metabolism > Energy metabolism

## Methane oxidation, methanotroph, methane => formaldehyde (module M00174, complete in this genome)
Step 1: Methane => Methanol. Methane + Hydroquinone + Oxygen <=> Methanol + Quinone + H2O (R09518, EC 1.14.18.3). Catalysed by methane monooxygenase subunit A: AYM39_18580, AYM39_19770; methane/ammonia monooxygenase subunit B: AYM39_18585, AYM39_19765; methane/ammonia monooxygenase subunit C: AYM39_18590, AYM39_19775.
Step 2: Methanol => Formaldehyde. Methanol + 2 Ferricytochrome cL <=> Formaldehyde + 2 Ferrocytochrome cL + 2 H+ (R01146, EC 1.1.2.7). Catalysed by methanol dehydrogenase (cytochrome c) subunit 1: AYM39_15615; methanol dehydrogenase (cytochrome c) subunit 2: AYM39_15600.

## Formaldehyde assimilation, serine pathway (module M00346, partly present)
Step 1: Glycine => L-Serine. 5,10-Methylenetetrahydrofolate + Glycine + H2O <=> Tetrahydrofolate + L-Serine (R00945, EC 2.1.2.1). Catalysed by glycine hydroxymethyltransferase: glyA (AYM39_08865).
Step 2: L-Serine => Hydroxypyruvate. Reaction R00588.
Step 3: Hydroxypyruvate => D-Glycerate. Reaction R01388.
Step 4: D-Glycerate => 2-Phospho-D-glycerate. D-Glycerate + ATP <=> 2-Phospho-D-glycerate + ADP (R08572, EC 2.7.1.165). Catalysed by glycerate 2-kinase: AYM39_08870.
Step 5: 2-Phospho-D-glycerate <=> Phosphoenolpyruvate. 2-Phospho-D-glycerate <=> Phosphoenolpyruvate + H2O (R00658, EC 4.2.1.11). Catalysed by enolase 1/2/3: eno (AYM39_04450).
Step 6: Phosphoenolpyruvate => Oxaloacetate. Reaction R00345.
Step 7: Oxaloacetate => (S)-Malate. Reaction R00342.
Step 8: (S)-Malate => L-Malyl-CoA. ATP + (S)-Malate + CoA <=> ADP + Orthophosphate + L-Malyl-CoA (R01256, EC 6.2.1.9). Catalysed by malate-CoA ligase subunit alpha: AYM39_08400; malate-CoA ligase subunit beta: sucC (AYM39_08395).
Step 9: L-Malyl-CoA => Glyoxylate. L-Malyl-CoA <=> Acetyl-CoA + Glyoxylate (R00473, EC 4.1.3.24). Catalysed by malyl-CoA/(S)-citramalyl-CoA lyase: AYM39_08385.
Step 10: Glyoxylate => Glycine. Reaction R00588.

## Methanofuran biosynthesis (module M00935, partly present)
Step 1: D-Glyceraldehyde 3-phosphate => (5-Formylfuran-3-yl)methyl phosphate. (5-Formylfuran-3-yl)methyl phosphate + Orthophosphate + 2 H2O <=> 2 D-Glyceraldehyde 3-phosphate (R10935, EC 4.2.3.153). Catalysed by (5-formylfuran-3-yl)methyl phosphate synthase: AYM39_09595.
Step 2: (5-Formylfuran-3-yl)methyl phosphate => [5-(Aminomethyl)furan-3-yl]methyl phosphate. Reaction R11038.
Step 3: [5-(Aminomethyl)furan-3-yl]methyl phosphate => [5-(Aminomethyl)furan-3-yl]methyl diphosphate. [5-(Aminomethyl)furan-3-yl]methyl phosphate + ATP <=> [5-(Aminomethyl)furan-3-yl]methyl diphosphate + ADP (R11039, EC 2.7.4.31). Catalysed by 5-(aminomethyl)-3-furanmethanol phosphate kinase: AYM39_08580.
Step 4: New starting compound: L-Tyrosine => Tyramine. Reaction R00736.
Step 5: Tyramine => gamma-Glutamyltyramine. ATP + Tyramine + L-Glutamate <=> ADP + Orthophosphate + gamma-Glutamyltyramine (R10902, EC 6.3.4.24). Catalysed by tyramine---L-glutamate ligase: AYM39_08565.
Step 6: [5-(Aminomethyl)furan-3-yl]methyl diphosphate + gamma-Glutamyltyramine => (4-{4-[2-(gamma-L-Glutamylamino)ethyl]phenoxymethyl}furan-2-yl)methanamine. [5-(Aminomethyl)furan-3-yl]methyl diphosphate + gamma-Glutamyltyramine <=> (4-{4-[2-(gamma-L-Glutamylamino)ethyl]phenoxymethyl}furan-2-yl)methanamine + Diphosphate (R11040, EC 2.5.1.131). Catalysed by (4-(4-[2-(gamma-L-glutamylamino)ethyl]phenoxymethyl)furan-2-yl)methanamine synthase: AYM39_08570.

## Further reactions
* CO2 => Formylmethanofuran. Formylmethanofuran + 2 Oxidized ferredoxin + H2O <=> Methanofuran + 2 Reduced ferredoxin + CO2 + 2 H+ (R03015, EC 1.2.7.12). Catalysed by formylmethanofuran dehydrogenase subunit A: AYM39_03085; formylmethanofuran dehydrogenase subunit B: AYM39_03090; formylmethanofuran dehydrogenase subunit C: AYM39_03055.
* Formylmethanofuran => 5-Formyl-5,6,7,8-tetrahydromethanopterin. Formylmethanofuran + 5,6,7,8-Tetrahydromethanopterin <=> Methanofuran + 5-Formyl-5,6,7,8-tetrahydromethanopterin (R03390, EC 2.3.1.101). Catalysed by formylmethanofuran--tetrahydromethanopterin N-formyltransferase: AYM39_03060.
* 5-Formyl-5,6,7,8-tetrahydromethanopterin <=> 5,10-Methenyltetrahydromethanopterin. 5,10-Methenyltetrahydromethanopterin + H2O <=> 5-Formyl-5,6,7,8-tetrahydromethanopterin + H+ (R03464, EC 3.5.4.27). Catalysed by methenyltetrahydromethanopterin cyclohydrolase: AYM39_08540.
* Acetate <=> Acetyl phosphate. ATP + Acetate <=> ADP + Acetyl phosphate (R00315, EC 2.7.2.1). Catalysed by acetate kinase: AYM39_05570.
* Trimethylamine => 2-(Methylthio)ethanesulfonate. Trimethylamine + Coenzyme M <=> 2-(Methylthio)ethanesulfonate + Dimethylamine (R09124, EC 2.1.1.247, 2.1.1.250). Catalysed by trimethylamine corrinoid protein: AYM39_18415.
* D-Fructose 1,6-bisphosphate => D-Fructose 6-phosphate. D-Fructose 1,6-bisphosphate + H2O <=> D-Fructose 6-phosphate + Orthophosphate (R00762, EC 3.1.3.11). Catalysed by fructose-1,6-bisphosphatase I: AYM39_10600.
* D-Ribulose 5-phosphate + Formaldehyde <=> D-arabino-Hex-3-ulose 6-phosphate (R05338, EC 4.1.2.43). Catalysed by 3-hexulose-6-phosphate synthase: AYM39_02470.
* 3-Phospho-D-glycerate => 3-Phosphonooxypyruvate. 3-Phospho-D-glycerate + NAD+ <=> 3-Phosphonooxypyruvate + NADH + H+ (R01513, EC 1.1.1.95). Catalysed by D-3-phosphoglycerate dehydrogenase / 2-oxoglutarate reductase: AYM39_03650.
* L-Serine => 5,10-Methylenetetrahydromethanopterin. L-Serine + 5,6,7,8-Tetrahydromethanopterin <=> 5,10-Methylenetetrahydromethanopterin + Glycine + H2O (R09099, EC 2.1.2.1). Catalysed by glycine hydroxymethyltransferase: glyA.
* 5,10-Methylenetetrahydromethanopterin => 5,10-Methenyltetrahydromethanopterin. 5,10-Methylenetetrahydromethanopterin + NADP+ <=> 5,10-Methenyltetrahydromethanopterin + NADPH (R08059, EC 1.5.1.-). Catalysed by methylenetetrahydrofolate/methylenetetrahydromethanopterin dehydrogenase (NADP+): AYM39_08875; methylene-tetrahydromethanopterin dehydrogenase: AYM39_15705, AYM39_15710.
* 2-Phospho-D-glycerate <=> 3-Phospho-D-glycerate (R01518, EC 5.4.2.12). Catalysed by 2,3-bisphosphoglycerate-independent phosphoglycerate mutase: AYM39_13505.
* Formate => CO2. Formate + NAD+ <=> H+ + CO2 + NADH (R00519, EC 1.17.1.9). Catalysed by formate dehydrogenase iron-sulfur subunit: AYM39_17000; formate dehydrogenase subunit gamma: AYM39_16995.
* Formylmethanofuran => Formate. Formylmethanofuran + H2O <=> Formate + Methanofuran (R08060, EC 1.2.7.12). Catalysed by formylmethanofuran dehydrogenase subunit A: AYM39_03085; formylmethanofuran dehydrogenase subunit B: AYM39_03090; formylmethanofuran dehydrogenase subunit C: AYM39_03055.
* Pyruvate => Phosphoenolpyruvate. ATP + Pyruvate + H2O <=> AMP + Phosphoenolpyruvate + Orthophosphate (R00199, EC 2.7.9.2). Catalysed by pyruvate, water dikinase: AYM39_13160.

## Other genes on the map
* AYM39_15610: mxaJ protein [K16254]
* AYM39_15605: cytochrome c-L [K16255]
* AYM39_15580: mxaA protein [K16256]
* AYM39_15575: mxaC protein [K16257]
* AYM39_15570: mxaK protein [K16258]
* AYM39_15565: mxaL protein [K16259]

## Modules complete in this genome
* Methane oxidation, methanotroph, methane => formaldehyde (M00174)
